# Cardiolipin Biosynthesis CL(10:0/16:0/16:1(9Z)/18:1(9Z)) (PW005204)

Organism: Saccharomyces cerevisiae S288C
Source: YMDB

## Reactions of these enzymes among the pathway's metabolites
1. PA(10:0/16:0) + Hydrogen Ion + Cytidine triphosphate => Pyrophosphate + CDP-DG(10:0/16:0); enzyme: Phosphatidate cytidylyltransferase (CDS1), Phosphatidate cytidylyltransferase, mitochondrial (TAM41)
2. CDP-DG(10:0/16:0) + Glycerol 3-phosphate => PGP(16:0/16:0) + Hydrogen Ion + Cytidine monophosphate; enzyme: CDP-diacylglycerol--glycerol-3-phosphate 3-phosphatidyltransferase (PGS1)
3. PGP(16:0/16:0) + water => phosphate + PG(16:0/16:0); enzyme: Phosphatidylglycerophosphatase GEP4, mitochondrial (GEP4)
4. PG(16:0/16:0) + CDP-DG(16:1(9Z)/18:1(9Z)) => Cytidine monophosphate + Hydrogen Ion + CL(10:0/16:0/16:1(9Z)/18:1(9Z)); enzyme: Cardiolipin synthase (CRD1)
5. CL(10:0/16:0/16:1(9Z)/18:1(9Z)) => 1-MLCL(0:0/10:0/16:0/16:1(9Z)); enzyme: Cld1p (N1P9W4)
6. 2-MLCL(10:0/16:0/16:1(9Z)/0:0) => CL(10:0/16:0/16:1(9Z)/18:1(9Z)); enzyme: Taz1p (N1NWI7)

## Proteins
Probable 1-acyl-sn-glycerol-3-phosphate acyltransferase (SLC1, YDL052C, P33333); Glycerol-3-phosphate O-acyltransferase 1 (GPT1, YBL011W, P32784); Glycerol-3-phosphate O-acyltransferase 2 (GPT2, YKR067W, P36148); Lysophospholipid acyltransferase (ALE1, YOR175C, Q08548); CDP-diacylglycerol--glycerol-3-phosphate 3-phosphatidyltransferase (PGS1, YCL004W, P25578); Phosphatidate cytidylyltransferase (CDS1, YBR029C, P38221); Cardiolipin synthase (CRD1, YDL142C, Q07560); Lipase 5 (TGL5, YOR081C, Q12043); Lipase 4 (TGL4, YKR089C, P36165); Phosphatidylglycerophosphatase GEP4, mitochondrial (GEP4, YHR100C, P38812); Taz1p (N1NWI7); Cld1p (N1P9W4); Mitochondrial distribution and morphology protein 35 (MDM35, YKL053C-A, O60200); Mitochondrial distribution and morphology protein 10 (MDM10, YAL010C, P18409); Maintenance of mitochondrial morphology protein 1 (MMM1, YLL006W, P41800); Mitochondrial distribution and morphology protein 34 (MDM34, YGL219C, P53083); Phosphatidate cytidylyltransferase, mitochondrial (TAM41, YGR046W, P53230); Protein UPS1, mitochondrial (UPS1, YLR193C, Q05776); Lysophosphatidic acid:oleoyl-CoA acyltransferase 1 (LOA1, YPR139C, Q06508); Mitochondrial distribution and morphology protein 12 (MDM12, YOL009C, Q92328)

## Metabolites
Coenzyme A; Glycerol 3-phosphate; Pyrophosphate; LPA(16:0/0:0); Cytidine triphosphate; Palmityl-CoA; Dihydroxyacetone phosphate; Cytidine monophosphate; NADPH; NADP; hexadec-2-enoyl-CoA; palmitoyl-CoA; hydron; water; phosphate; PA(16:0/16:1(9Z)); CL(10:0/16:0/16:1(9Z)/18:1(9Z)); 1-MLCL(0:0/10:0/16:0/16:1(9Z)); 2-MLCL(10:0/16:0/16:1(9Z)/0:0); CDP-DG(10:0/16:0); CDP-DG(16:1(9Z)/18:1(9Z)); PA(10:0/16:0); PGP(16:0/16:0); PG(16:0/16:0); Glycerone phosphate